Fatty acid biosynthesis in Kingella kingae KK12
Subsystem of 1305786.3 (emmamglass/ProbioticsAndWomensHealth), a genome-scale metabolic model of Kingella kingae KK12. It holds 40 reactions and 19 genes.
The model file names no subsystems; reactions are grouped by the subsystem or pathway that their identifiers have in BiGG, VMH, KEGG or MetaCyc, so a group may be only a fragment of its pathway.
The model names genes by KEGG entries, such as kki:KKKWG1_0706. These are probably homologs, not this organism's own genes.

- H2CO3 + ATP + Acetyl-CoA => Phosphate + Malonyl-CoA + ADP + H+ in the cytosol. ACCOACr (EC 6.4.1.2), encoded by kki:KKKWG1_0706 or kki:KKKWG1_1944 or kki:KKKWG1_1943 or kki:KKKWG1_2083.
- H+ + Malonyl-CoA + ACP <=> CoA + Malonyl-acyl-carrierprotein- in the cytosol. FabD (EC 2.3.1.39, 2.3.1.85, 2.3.1.86), encoded by kki:KKKWG1_1587.
- Butyryl-ACP + Malonyl-acyl-carrierprotein- <=> CO2 + 3-Oxohexanoyl-[acp] + ACP in the cytosol. 3-oxo-hexanoyl-[acyl-carrier protein] synthase (EC 2.3.1.179, 2.3.1.180, 2.3.1.41), encoded by dvn:HQ394_00695 or mfla:GO485_08230 or kki:KKKWG1_1470 or aok:A3BBH6_12050 or kki:KKKWG1_1467 or kki:KKKWG1_0456.
- D-3-Hydroxyhexanoyl-[acp] + NADP <=> 3-Oxohexanoyl-[acp] + NADPH in the cytosol. 3-Hydroxyhexanoyl-[Acyl-Carrier Protein] Reductase (EC 1.1.1.100, 2.3.1.85, 2.3.1.86), encoded by dwd:DSCW_59060 or kki:KKKWG1_1468 or kki:KKKWG1_1585.
- Myristoyl-ACP + Malonyl-acyl-carrierprotein- <=> CO2 + 3-oxohexadecanoyl-acp + ACP in the cytosol. 3-oxoacyl-[acyl-carrier-protein] synthase (EC 2.3.1.179, 2.3.1.180, 2.3.1.41), encoded by dvn:HQ394_00695 or mfla:GO485_08230 or kki:KKKWG1_1470 or aok:A3BBH6_12050 or kki:KKKWG1_1467 or kki:KKKWG1_0456.
- R-3-hydroxypalmitoyl-acyl-carrierprotein- + NADP + 2 H+ <=> 3-oxohexadecanoyl-acp + NADPH in the cytosol. (3R)-3-Hydroxypalmitoyl-[acyl-carrier-protein]:NADP+ oxidoreductase (EC 1.1.1.100, 2.3.1.85, 2.3.1.86), encoded by dwd:DSCW_59060 or kki:KKKWG1_1468 or kki:KKKWG1_1585.
- Octanoyl-ACP + Malonyl-acyl-carrierprotein- <=> CO2 + 3-oxodecanoyl-acp + ACP in the cytosol. 3-oxo-decanoyl-[acyl-carrier protein] synthase (EC 2.3.1.179, 2.3.1.180, 2.3.1.41), encoded by dvn:HQ394_00695 or mfla:GO485_08230 or kki:KKKWG1_1470 or aok:A3BBH6_12050 or kki:KKKWG1_1467 or kki:KKKWG1_0456.
- (R)-3-Hydroxydecanoyl-[acyl-carrier protein] + NADP <=> 3-oxodecanoyl-acp + NADPH + H+ in the cytosol. (3R)-3-Hydroxydecanoyl-[acyl-carrier-protein]:NADP+ oxidoreductase (EC 1.1.1.100, 2.3.1.85, 2.3.1.86), encoded by dwd:DSCW_59060 or kki:KKKWG1_1468 or kki:KKKWG1_1585.
- Dodecanoyl-ACP + Malonyl-acyl-carrierprotein- <=> CO2 + 3-oxotetradecanoyl-acp + ACP in the cytosol. Beta-Ketoacyl-Acp Synthetase (EC 2.3.1.179, 2.3.1.180, 2.3.1.41), encoded by dvn:HQ394_00695 or mfla:GO485_08230 or kki:KKKWG1_1470 or aok:A3BBH6_12050 or kki:KKKWG1_1467 or kki:KKKWG1_0456.
- HMA + NADP <=> 3-oxotetradecanoyl-acp + NADPH in the cytosol. 3-Oxo-Meristoyl-[Acyl-Carrier Protein] Reductase (EC 1.1.1.100, 2.3.1.85, 2.3.1.86), encoded by dwd:DSCW_59060 or kki:KKKWG1_1468 or kki:KKKWG1_1585.
- Hexanoyl-ACP + H+ + Malonyl-acyl-carrierprotein- <=> CO2 + 3-oxooctanoyl-acp + ACP in the cytosol. 3-oxo-octanoyl-[acyl-carrier protein] synthase (EC 2.3.1.179, 2.3.1.180, 2.3.1.41), encoded by dvn:HQ394_00695 or mfla:GO485_08230 or kki:KKKWG1_1470 or aok:A3BBH6_12050 or kki:KKKWG1_1467 or kki:KKKWG1_0456.
- (R)-3-Hydroxyoctanoyl-[acyl-carrier protein] + NADP <=> 3-oxooctanoyl-acp + NADPH + H+ in the cytosol. (3R)-3-Hydroxyoctanoyl-[acyl-carrier-protein]:NADP+ oxidoreductase (EC 1.1.1.100, 2.3.1.85, 2.3.1.86), encoded by dwd:DSCW_59060 or kki:KKKWG1_1468 or kki:KKKWG1_1585.
- Acetyl-ACP + Malonyl-acyl-carrierprotein- <=> CO2 + Acetoacetyl-ACP + ACP in the cytosol. Acetoacetyl-[Acyl-Carrier Protein] Synthase (EC 2.3.1.179, 2.3.1.180, 2.3.1.41), encoded by dvn:HQ394_00695 or mfla:GO485_08230 or kki:KKKWG1_1470 or aok:A3BBH6_12050 or kki:KKKWG1_1467 or kki:KKKWG1_0456.
- (R)-3-Hydroxybutanoyl-[acyl-carrier protein] + NADP <=> Acetoacetyl-ACP + NADPH in the cytosol. (3R)-3-Hydroxybutanoyl-[acyl-carrier protein]:NADP+ oxidoreductase (EC 1.1.1.100, 2.3.1.85, 2.3.1.86), encoded by dwd:DSCW_59060 or kki:KKKWG1_1468 or kki:KKKWG1_1585.
- Decanoyl-ACP + Malonyl-acyl-carrierprotein- <=> CO2 + 3-oxododecanoyl-acp + ACP in the cytosol. 3-oxo-dodecanoyl-[acyl-carrier protein] synthase (EC 2.3.1.179, 2.3.1.180, 2.3.1.41), encoded by dvn:HQ394_00695 or mfla:GO485_08230 or kki:KKKWG1_1470 or aok:A3BBH6_12050 or kki:KKKWG1_1467 or kki:KKKWG1_0456.
- D-3-Hydroxydodecanoyl-[acp] + NADP <=> 3-oxododecanoyl-acp + NADPH in the cytosol. 3-Oxo-Dodecanoyl-[Acyl-Carrier Protein] Reductase (EC 1.1.1.100, 2.3.1.85, 2.3.1.86), encoded by dwd:DSCW_59060 or kki:KKKWG1_1468 or kki:KKKWG1_1585.
- hexadecanoyl-acp + H+ + Malonyl-acyl-carrierprotein- <=> 3-Oxostearoyl-[acp] + CO2 + ACP in the cytosol. 3-Oxoacyl-[Acyl-Carrier-Protein] Synthase Homolog (EC 2.3.1.-, 2.3.1.179, 2.3.1.41), encoded by dvn:HQ394_00695 or mfla:GO485_08230 or kki:KKKWG1_1470 or aok:A3BBH6_12050 or kki:KKKWG1_1467 or kki:KKKWG1_0456.
- H2O + Decanoyl-ACP <=> H+ + Decanoate + ACP in the cytosol. fatty-acyl-ACP hydrolase (EC 3.1.2.-, 3.1.2.14), no gene assigned.
- (R)-3-Hydroxyoctanoyl-[acyl-carrier protein] <=> (2E)-Octenoyl-[acp] + H2O in the cytosol. Fatty-Acid Synthase (EC 2.3.1.85, 2.3.1.86, 4.2.1.58), encoded by kki:KKKWG1_0451 or rgl:CS053_06415.
- NADPH + H+ + (2E)-Octenoyl-[acp] <=> NADP + Octanoyl-ACP in the cytosol. Enoyl-[Acyl-Carrier-Protein] Reductase (Nadph) (N-C8:0) (EC 1.3.1.10, 1.3.1.39, 2.3.1.85), encoded by kki:KKKWG1_1983.
- NAD + Octanoyl-ACP <=> NADH + H+ + (2E)-Octenoyl-[acp] in the cytosol. Trans Oct-2-Enoyl-[Acp] Reductase (EC 1.3.1.9, 2.3.1.86), encoded by kki:KKKWG1_1983.
- D-3-Hydroxyhexanoyl-[acp] <=> (2E)-Hexenoyl-[acp] + H2O in the cytosol. Fatty-Acid Synthase (EC 2.3.1.85, 2.3.1.86, 4.2.1.58), encoded by kki:KKKWG1_0451 or rgl:CS053_06415.
- NADPH + H+ + (2E)-Hexenoyl-[acp] <=> NADP + Hexanoyl-ACP in the cytosol. Enoyl-[Acyl-Carrier-Protein] Reductase (Nadph) (N-C6:0) (EC 1.3.1.10, 1.3.1.39, 2.3.1.85), encoded by kki:KKKWG1_1983.
- NAD + Hexanoyl-ACP <=> NADH + H+ + (2E)-Hexenoyl-[acp] in the cytosol. Trans Hex-2-Enoyl-[Acp]-Reductase (EC 1.3.1.9, 2.3.1.86), encoded by kki:KKKWG1_1983.
- (R)-3-Hydroxydecanoyl-[acyl-carrier protein] <=> (2E)-Decenoyl-[acp] + H2O + H+ in the cytosol. Fatty-Acid Synthase (EC 2.3.1.85, 2.3.1.86, 4.2.1.58), encoded by kki:KKKWG1_0451 or rgl:CS053_06415.
- NAD + Decanoyl-ACP <=> NADH + 2 H+ + (2E)-Decenoyl-[acp] in the cytosol. 2enoyl-acp reductase (c10:0) (EC 1.3.1.9, 2.3.1.86), encoded by kki:KKKWG1_1983.
- NADPH + 2 H+ + (2E)-Decenoyl-[acp] <=> NADP + Decanoyl-ACP in the cytosol. Enoyl-[Acyl-Carrier-Protein] Reductase (Nadph) (N-C10:0) (EC 1.3.1.10, 2.3.1.85), encoded by kki:KKKWG1_1983.
- (R)-3-Hydroxybutanoyl-[acyl-carrier protein] <=> But-2-enoyl-[acyl-carrier protein] + H2O in the cytosol. Crotonoyl-[Acyl-Carrier-Protein] Hydratase (EC 4.2.1.58), encoded by kki:KKKWG1_0451 or rgl:CS053_06415.
- NAD + Butyryl-ACP <=> NADH + 2 H+ + But-2-enoyl-[acyl-carrier protein] in the cytosol. 2enoyl-acp reductase (c4:0) (EC 1.3.1.9, 2.3.1.86), encoded by kki:KKKWG1_1983.
- NADPH + 2 H+ + But-2-enoyl-[acyl-carrier protein] <=> NADP + Butyryl-ACP in the cytosol. Enoyl-[Acyl-Carrier-Protein] Reductase (Nadph) (N-C4:0) (EC 1.3.1.10), encoded by kki:KKKWG1_1983.
- D-3-Hydroxydodecanoyl-[acp] <=> (2E)-Dodecenoyl-[acp] + H2O in the cytosol. Fatty-Acid Synthase (EC 2.3.1.85, 2.3.1.86, 4.2.1.58), encoded by kki:KKKWG1_0451 or rgl:CS053_06415.
- NAD + Dodecanoyl-ACP <=> NADH + 2 H+ + (2E)-Dodecenoyl-[acp] in the cytosol. Trans Dodec-2-Enoyl-[Acp] Reductase (EC 1.3.1.9, 2.3.1.86), encoded by kki:KKKWG1_1983.
- NADPH + 2 H+ + (2E)-Dodecenoyl-[acp] <=> NADP + Dodecanoyl-ACP in the cytosol. Enoyl-[Acyl-Carrier-Protein] Reductase (Nadph) (N-C12:0) (EC 1.3.1.10, 1.3.1.39, 2.3.1.85), encoded by kki:KKKWG1_1983.
- HMA <=> (2E)-Tetradecenoyl-[acp] + H2O in the cytosol. Fatty-Acid Synthase (EC 2.3.1.85, 2.3.1.86, 4.2.1.59), encoded by kki:KKKWG1_0451 or rgl:CS053_06415.
- NAD + Myristoyl-ACP <=> NADH + 2 H+ + (2E)-Tetradecenoyl-[acp] in the cytosol. C-acyltransferase(decarboxylating, oxoacyl- and enoyl-reducing) (EC 1.3.1.9, 2.3.1.86), encoded by kki:KKKWG1_1983.
- NADP + Myristoyl-ACP <=> NADPH + 2 H+ + (2E)-Tetradecenoyl-[acp] in the cytosol. C-acyltransferase(decarboxylating, oxoacyl- and enoyl-reducing and (EC 1.3.1.10, 2.3.1.85), encoded by kki:KKKWG1_1983.
- 2 H+ + R-3-hydroxypalmitoyl-acyl-carrierprotein- <=> (2E)-Hexadecenoyl-[acp] + H2O in the cytosol. Fatty-Acid Synthase (EC 2.3.1.85, 2.3.1.86, 4.2.1.61), encoded by kki:KKKWG1_0451 or rgl:CS053_06415.
- NADPH + H+ + (2E)-Hexadecenoyl-[acp] <=> NADP + hexadecanoyl-acp in the cytosol. Hexadecanoyl-[Acyl-Carrier Protein:Malonyl-Coa (EC 1.3.1.10, 2.3.1.85), encoded by kki:KKKWG1_1983.
- NAD + hexadecanoyl-acp <=> NADH + H+ + (2E)-Hexadecenoyl-[acp] in the cytosol. 2enoyl-acp reductase (c16:0) (EC 1.3.1.9, 2.3.1.86), encoded by kki:KKKWG1_1983.
- Palmitate + ATP + CoA => Palmitoyl-CoA + PPi + AMP + H+ in the cytosol. Acyl-Coenzyme A Ligase (EC 6.2.1.3), encoded by kki:KKKWG1_1252 or bgm:CAL15_20670.

Genes: kki:KKKWG1_0706, kki:KKKWG1_1944, kki:KKKWG1_1943, kki:KKKWG1_2083, dwd:DSCW_59060, kki:KKKWG1_1468, kki:KKKWG1_1585, kki:KKKWG1_0451, rgl:CS053_06415, kki:KKKWG1_1252, bgm:CAL15_20670, dvn:HQ394_00695, mfla:GO485_08230, kki:KKKWG1_1470, aok:A3BBH6_12050, kki:KKKWG1_1467, kki:KKKWG1_0456, kki:KKKWG1_1587, kki:KKKWG1_1983